# Cardiolipin Biosynthesis CL(i-16:0/i-16:0/23:0/24:0) (SMP0449973, PW467097)

Organism: Homo sapiens
Category: Metabolite Pathway / Metabolic

## Summary
Cardiolipin (CL) is an important component of the inner mitochondrial membrane where it constitutes about 20% of the total lipid composition. It is essential for the optimal function of numerous enzymes that are involved in mitochondrial energy metabolism (Wikipedia). Cardiolipin biosynthesis occurs mainly in the mitochondria, but there also exists an alternative synthesis route for CDP-diacylglycerol that takes place in the endoplasmic reticulum. This second route may supplement this pathway. All membrane-localized enzymes are coloured dark green in the image. First, dihydroxyacetone phosphate (or glycerone phosphate) from glycolysis is used by the cytosolic enzyme glycerol-3-phosphate dehydrogenase [NAD(+)] to synthesize sn-glycerol 3-phosphate. Second, the mitochondrial outer membrane enzyme glycerol-3-phosphate acyltransferase esterifies an acyl-group to the sn-1 position of sn-glycerol 3-phosphate to form 1-acyl-sn-glycerol 3-phosphate (lysophosphatidic acid or LPA). Third, the enzyme 1-acyl-sn-glycerol-3-phosphate acyltransferase converts LPA into phosphatidic acid (PA or 1,2-diacyl-sn-glycerol 3-phosphate) by esterifying an acyl-group to the sn-2 position of the glycerol backbone. PA is then transferred to the inner mitochondrial membrane to continue cardiolipin synthesis. Fourth, magnesium-dependent phosphatidate cytidylyltransferase catalyzes the conversion of PA into CDP-diacylglycerol. Fifth, CDP-diacylglycerol--glycerol-3-phosphate 3-phosphatidyltransferase synthesizes phosphatidylglycerophosphate (PGP). Sixth, phosphatidylglycerophosphatase and protein-tyrosine phosphatase dephosphorylates PGP to form phosphatidylglycerol (PG). Last, cardiolipin synthase catalyzes the synthesis of cardiolipin by transferring a phosphatidyl group from a second CDP-diacylglycerol to PG. It requires a divalent metal cation cofactor.

## Proteins
Glycerol-3-phosphate dehydrogenase [NAD(+)], cytoplasmic (GPD1, P21695); 1-Acyl-sn-glycerol-3-phosphate acyltransferase epsilon (AGPAT5, Q9NUQ2); Phosphatidate cytidylyltransferase 2 (CDS2, O95674); CDP-diacylglycerol--glycerol-3-phosphate 3-phosphatidyltransferase, mitochondrial (PGS1, Q32NB8); Phosphatidylglycerophosphatase and protein-tyrosine phosphatase 1 (PTPMT1, Q8WUK0); Cardiolipin synthase (CRLS1, Q9UJA2); Glycerol-3-phosphate acyltransferase

## Genes in the diagram
GPAM

## Metabolites
CDP-DG(i-16:0/i-16:0); Coenzyme A; Cytidine monophosphate; Cytidine triphosphate; Dihydroxyacetone phosphate; Glycerol 3-phosphate; Hydrogen Ion; Isohexadecanoyl-CoA; NAD; NADH; PG(16:0/16:0); Phosphate; Pyrophosphate; Water

## Reactions among these elements
1. Dihydroxyacetone phosphate + NADH => Glycerol 3-phosphate + NAD; catalysed by Glycerol-3-phosphate dehydrogenase [NAD(+)], cytoplasmic (GPD1)

## References
PMID 16678169, PMID 21173190, PMID 22409430, PMID 16460752, PMID 24549054, PMID 7772607, PMID 14702039, PMID 17974005